dimorphecolate biosynthesis in an organism or community that the file does not name
Subsystem of metaCyc (sthiele/pyasp), a genome-scale metabolic model of an organism or community that the file does not name. It holds 3 reactions.
The model file names no subsystems; reactions are grouped by the subsystem or pathway that their identifiers have in BiGG, VMH, KEGG or MetaCyc, so a group may be only a fragment of its pathway.

- oleate: C18H33O2 ⇌ 2 H+: H + trans-delta12 linoleate: C18H31O2 in the CCO-CYTOSOL. RXN-8392, no gene assigned.
- trans-delta12 linoleate: C18H31O2 ⇌ dimorphecolate: C18H31O3 in the CCO-CYTOSOL. RXN-8393, no gene assigned.
- oleoyl-CoA: C39H64N7O17P3S + a lipid: ⇌ a lipid oleoyl-group: C18H33OR + coenzyme A: C21H32N7O16P3S in the CCO-CYTOSOL. RXN-9670, no gene assigned.